Glycolysis / Gluconeogenesis in Streptomyces albus J1074
Subsystem of Path2Models BMID000000142451, a genome-scale metabolic model of Streptomyces albus J1074. It holds 42 reactions and 62 genes.
The model assigns no subsystems; reactions are grouped by the KEGG pathway of their KEGG reaction, so a group may be only a fragment of its pathway. Arrows are two-way because the pipeline did not curate directions.

reaction | equation | compartment | EC | gene rule | PMID
D-fructose-1,6-bisphosphate D-glyceraldehyde-3-phosphate-lyase (glycerone-phosphate-forming) | D-fructofuranose 1,6-bisphosphate(4-) <-> D-glyceraldehyde 3-phosphate + glycerone phosphate | intracellular | 4.1.2.13 | XNR_2411 or XNR_3195 | -
D-glyceraldehyde-3-phosphate:NAD+ oxidoreductase (phosphorylating) | H(+) + NADH(2-) + 3-phosphonato-D-glyceroyl phosphate(4-) <-> D-glyceraldehyde 3-phosphate + NAD(+) + phosphate | intracellular | 1.2.1.12, 1.2.1.13, 1.2.1.59 | XNR_0959 or XNR_3771 or XNR_4919 | -
D-glyceraldehyde-3-phosphate aldose-ketose-isomerase | glycerone phosphate <-> D-glyceraldehyde 3-phosphate | intracellular | 5.3.1.1 | XNR_4921 | -
D-glyceraldehyde-3-phosphate:NADP+ oxidoreductase (phosphorylating) | H(+) + 3-phosphonato-D-glyceroyl phosphate(4-) + NADPH <-> NADP(+) + D-glyceraldehyde 3-phosphate + phosphate | intracellular | 1.2.1.13, 1.2.1.59 | XNR_0959 or XNR_3771 or XNR_4919 | -
Ethanol:NADP+ oxidoreductase | H(+) + NADPH + acetaldehyde <-> ethanol + NADP(+) | intracellular | 1.1.1.1, 1.1.1.184, 1.1.1.191, 1.1.1.2, 1.1.1.21, 1.1.1.215, 1.1.1.263, 1.1.1.265, 1.1.1.283, 1.1.1.71, 1.1.1.72, 1.1.1.79, 1.1.1.91 | XNR_3104 or XNR_5118 or XNR_5598 or XNR_5704 | -
ethanol:NAD+ oxidoreductase | H(+) + NADH(2-) + acetaldehyde <-> ethanol + NAD(+) | intracellular | 1.1.1.1, 1.1.1.6, 1.1.1.71, 1.1.1.78 | XNR_3104 or XNR_5118 or XNR_5598 or XNR_5704 | -
ethanol:cytochrome c oxidoreductase | 2 H(+) + 2 ferrocytochrome c + acetaldehyde <-> 2 ferricytochrome c + ethanol | intracellular | 1.1.2.8 | XNR_3104 or XNR_5118 or XNR_5598 or XNR_5704 | -
ethanol:cytochrome c oxidoreductase | 2 H(+) + 2 a reduced cytochrome cL + acetaldehyde <-> ethanol + 2 Cytochrome cL | intracellular | 1.1.2.7 | XNR_3104 or XNR_5118 or XNR_5598 or XNR_5704 | -
enzyme N6-(dihydrolipoyl)lysine:NAD+ oxidoreductase | H(+) + NADH(2-) + Enzyme N6-(lipoyl)lysine <-> dihydrolipoylprotein + NAD(+) | intracellular | 1.8.1.4 | XNR_0677 or XNR_4014 or XNR_4702 or XNR_5676 or XNR_1523 or XNR_3672 or XNR_3673 or XNR_4701 or XNR_0604 or XNR_0605 or XNR_0839 or XNR_3054 or XNR_3055 or XNR_3056 or XNR_3067 or XNR_3068 or XNR_3069 or XNR_4526 or XNR_4699 | -
acetyl-CoA:enzyme N6-(dihydrolipoyl)lysine S-acetyltransferase | dihydrolipoylprotein + acetyl-CoA(4-) <-> CoA + [Dihydrolipoyllysine-residue acetyltransferase] S-acetyldihydrolipoyllysine | intracellular | 2.3.1.12 | XNR_3056 or XNR_3069 or XNR_0604 or XNR_0605 or XNR_0677 or XNR_0839 or XNR_3054 or XNR_3055 or XNR_3067 or XNR_3068 or XNR_4014 or XNR_4526 or XNR_4699 or XNR_4702 or XNR_5676 | -
R03270 | H(+) + [Dihydrolipoyllysine-residue acetyltransferase] S-acetyldihydrolipoyllysine + Thiamine diphosphate <-> 2-Hydroxyethyl-ThPP + Enzyme N6-(lipoyl)lysine | intracellular | 1.2.4.1 | XNR_0604 or XNR_0605 or XNR_0839 or XNR_3054 or XNR_3055 or XNR_3067 or XNR_3068 or XNR_4526 or XNR_4699 or XNR_0677 or XNR_3056 or XNR_3069 or XNR_4014 or XNR_4702 or XNR_5676 | -
pyruvate:thiamin diphosphate acetaldehydetransferase (decarboxylating) | H(+) + H(+) + pyruvate + Thiamine diphosphate <-> CO(2) + 2-Hydroxyethyl-ThPP | intracellular | 1.2.4.1, 2.2.1.6, 4.1.1.1 | XNR_0604 or XNR_0605 or XNR_0839 or XNR_3054 or XNR_3055 or XNR_3067 or XNR_3068 or XNR_4526 or XNR_4699 or XNR_1320 or XNR_1321 or XNR_4225 or XNR_0677 or XNR_3056 or XNR_3069 or XNR_4014 or XNR_4702 or XNR_5676 | -
GTP:oxaloacetate carboxy-lyase (adding GTP;phosphoenolpyruvate-forming) | H(+) + oxaloacetate + GTP <-> CO(2) + GDP(2-) + phosphoenolpyruvate | intracellular | 4.1.1.32 | XNR_4062 or XNR_2069 | -
ITP:oxaloacetate carboxy-lyase (adding ITP; phosphoenolpyruvate-forming) | H(+) + CO(2) + phosphoenolpyruvate + IDP <-> ITP(3-) + oxaloacetate | intracellular | 4.1.1.32, 4.1.1.49 | XNR_4062 or XNR_2069 | -
ATP:oxaloacetate carboxy-lyase (transphosphorylating;phosphoenolpyruvate-forming) | CO(2) + ADP + phosphoenolpyruvate <-> ATP + oxaloacetate | intracellular | 4.1.1.49 | XNR_2069 or XNR_4062 | -
pyruvate:ferredoxin 2-oxidoreductase (CoA-acetylating) | H(+) + CO(2) + reduced ferredoxin + acetyl-CoA(4-) <-> CoA + oxidized ferredoxin + pyruvate | intracellular | 1.2.7.-, 1.2.7.1 | XNR_0604 or XNR_0605 or XNR_0677 or XNR_0839 or XNR_3054 or XNR_3055 or XNR_3056 or XNR_3067 or XNR_3068 or XNR_3069 or XNR_4014 or XNR_4526 or XNR_4699 or XNR_4702 or XNR_5676 | -
ATP:pyruvate 2-O-phosphotransferase | pyruvate + ATP <-> H(+) + ADP + phosphoenolpyruvate | intracellular | 2.7.1.40 | XNR_1410 or XNR_4867 or XNR_4333 | -
2-phospho-D-glycerate hydro-lyase (phosphoenolpyruvate-forming) | H2O + phosphoenolpyruvate <-> 2-phospho-D-glycerate | intracellular | 4.2.1.11 | XNR_2005 or XNR_2219 | -
2-Phospho-D-glycerate 2,3-phosphomutase | 3-phospho-D-glycerate <-> 2-phospho-D-glycerate | intracellular | 5.4.2.1, 5.4.2.4 | XNR_2045 or XNR_2479 or XNR_3385 or XNR_4160 or XNR_4361 or XNR_4583 | -
ATP:D-fructose-6-phosphate 1-phosphotransferase | H(+) + D-fructofuranose 1,6-bisphosphate(4-) + ADP <-> ATP + beta-D-fructofuranose 6-phosphate(2-) | intracellular | 2.7.1.11 | XNR_1407 or XNR_5592 or XNR_4139 | -
D-Fructose-1,6-bisphosphate 1-phosphohydrolase | H2O + D-fructofuranose 1,6-bisphosphate(4-) <-> beta-D-fructofuranose 6-phosphate(2-) + phosphate | intracellular | 3.1.3.11 | XNR_4139 or XNR_1407 or XNR_5592 | -
alpha-D-Glucose 6-phosphate ketol-isomerase | beta-D-fructofuranose 6-phosphate(2-) <-> alpha-D-glucose 6-phosphate(2-) | intracellular | 5.3.1.9 | XNR_4924 | -
Protein-N(pai)-phosphohistidine:sugar N(pai)-phosphotransferase | 2 H(+) + alpha-D-glucose 6-phosphate(2-) + Protein histidine <-> D-glucopyranose + Protein N(pi)-phospho-L-histidine | intracellular | 2.7.1.69 | XNR_5451 | -
Protein-N(pai)-phosphohistidine:sugar N(pai)-phosphotransferase | 2 H(+) + arbutin 6-phosphate + Protein histidine <-> hydroquinone O-beta-D-glucopyranoside + Protein N(pi)-phospho-L-histidine | intracellular | 2.7.1.69 | XNR_5451 | -
Protein-N(pai)-phosphohistidine:sugar N(pai)-phosphotransferase | 2 H(+) + salicin-6-phosphate + Protein histidine <-> salicin + Protein N(pi)-phospho-L-histidine | intracellular | 2.7.1.69 | XNR_5451 | -
alpha-D-Glucose 1-phosphate 1,6-phosphomutase | alpha-D-glucose 6-phosphate(2-) <-> alpha-D-glucose 1-phosphate(2-) | intracellular | 5.4.2.10, 5.4.2.2, 5.4.2.5, 5.4.2.6, 5.4.2.8 | XNR_5582 | -
alpha-D-Glucose 6-phosphate ketol-isomerase | alpha-D-glucose 6-phosphate(2-) <-> beta-D-glucose 6-phosphate(2-) | intracellular | 5.1.3.15, 5.3.1.9 | XNR_4924 | -
D-glucose-6-phosphate aldose-ketose-isomerase | beta-D-fructofuranose 6-phosphate(2-) <-> beta-D-glucose 6-phosphate(2-) | intracellular | 5.3.1.9 | XNR_4924 | -
ATP:beta-D-glucose 6-phosphotransferase | H(+) + beta-D-glucose 6-phosphate(2-) + ADP <-> beta-D-glucose + ATP | intracellular | 2.7.1.1, 2.7.1.2 | XNR_0083 or XNR_0553 or XNR_2406 or XNR_4754 or XNR_4146 | -
D-glucose 1-epimerase | beta-D-glucose <-> alpha-D-glucose | intracellular | 5.1.3.3 | XNR_1676 | -
ATP:alpha-D-glucose 6-phosphotransferase | H(+) + alpha-D-glucose 6-phosphate(2-) + ADP <-> ATP + alpha-D-glucose | intracellular | 2.7.1.1, 2.7.1.2 | XNR_0083 or XNR_0553 or XNR_2406 or XNR_4754 or XNR_4146 | -
Polyphosphate:D-glucose 6-phosphotransferase | an oligophosphate + alpha-D-glucose <-> an oligophosphate + alpha-D-glucose 6-phosphate(2-) | intracellular | 2.7.1.63 | XNR_4146 or XNR_0083 or XNR_0553 or XNR_2406 or XNR_4754 | -
Polyphosphate:D-glucose 6-phosphotransferase | beta-D-glucose + an oligophosphate <-> an oligophosphate + beta-D-glucose 6-phosphate(2-) | intracellular | 2.7.1.63 | XNR_4146 or XNR_0083 or XNR_0553 or XNR_2406 or XNR_4754 | -
Arbutin 6-phosphate glucohydrolase | H2O + arbutin 6-phosphate <-> hydroquinone + beta-D-glucose 6-phosphate(2-) | intracellular | 3.2.1.86 | XNR_4287 or XNR_4398 | -
Salicin 6-phosphate glucohydrolase | H2O + salicin-6-phosphate <-> salicyl alcohol + beta-D-glucose 6-phosphate(2-) | intracellular | 3.2.1.86 | XNR_4287 or XNR_4398 | -
ADP:D-glucose 6-phosphotransferase | H(+) + AMP + beta-D-glucose 6-phosphate(2-) <-> beta-D-glucose + ADP | intracellular | 2.7.1.147 | XNR_0083 or XNR_0553 or XNR_2406 or XNR_4146 or XNR_4754 | -
alpha-D-Glucose 6-phosphate phosphohydrolase | H2O + alpha-D-glucose 6-phosphate(2-) <-> phosphate + alpha-D-glucose | intracellular | 3.1.3.9 | XNR_0083 or XNR_0553 or XNR_2406 or XNR_4146 or XNR_4754 | -
ADP:D-glucose 6-phosphotransferase | H(+) + AMP + alpha-D-glucose 6-phosphate(2-) <-> ADP + alpha-D-glucose | intracellular | 2.7.1.147 | XNR_0083 or XNR_0553 or XNR_2406 or XNR_4146 or XNR_4754 | -
ADP:D-fructose-6-phosphate 1-phosphotransferase | H(+) + AMP + D-fructofuranose 1,6-bisphosphate(4-) <-> ADP + beta-D-fructofuranose 6-phosphate(2-) | intracellular | 2.7.1.146 | XNR_1407 or XNR_4139 or XNR_5592 | -
ATP:3-phospho-D-glycerate 1-phosphotransferase | 3-phosphonato-D-glyceroyl phosphate(4-) + ADP <-> 3-phospho-D-glycerate + ATP | intracellular | 2.7.2.3 | XNR_4920 | -
Acetate:CoA ligase (AMP-forming) | diphosphate(3-) + AMP + acetyl-CoA(4-) <-> CoA + acetate + ATP | intracellular | 6.2.1.1 | XNR_0644 or XNR_2720 | -
Acetate:CoA ligase (ADP-forming) | CoA + acetate + ATP <-> acetyl-CoA(4-) + ADP + phosphate | intracellular | 6.2.1.13 | XNR_0644 or XNR_2720 | -